selenate reduction in an organism or community that the file does not name
Subsystem of bin_155 (David-Lee86/min-com-choc), a genome-scale metabolic model of an organism or community that the file does not name. It holds 5 reactions and 5 genes.

reaction | equation | compartment | EC | gene rule | PMID
ATP:sulfate adenylyltransferase | selenate + ATP + H+ -> adenosine 5'-phosphoselenate + diphosphate | cytosol | - | (bin_155_contig797_2823_2960_+) or (bin_155_contig797_2091_2375_+) or (bin_155_contig797_1639_1986_+) or (bin_155_contig797_1306_1584_+) or (bin_155_contig797_2530_2760_+) | -
RXN-12721 | adenosine 5'-phosphoselenate + 2 glutathione -> selenite + AMP + glutathione disulfide + 2 H+ | cytosol | - | - | -
Painter reaction | selenite + 4 glutathione + 2 H+ -> selenodiglutathione + glutathione disulfide + 3 H2O | cytosol | - | - | -
RXN-12865 | selenodiglutathione + NADPH + H+ -> glutathioselenol + glutathione + NADP+ | cytosol | - | - | -
RXN-12867 | glutathioselenol + NADPH + H+ -> hydrogen selenide + glutathione + NADP+ | cytosol | - | - | -